Genome-scale metabolic model for hepatocytes, iHepatocytes2322 (SysBioChalmers/EnzymeConstrained_humanModels): Leukotriene metabolism (part 2 of 2)
Organism: Homo sapiens
170 reactions and 159 genes.

reaction | equation | compartment | EC | gene rule | PMID
HMR_1288 | 20-hydroxy-LTE4_C23H37NO5S + NAD+_C21H28N7O14P2 -> 20-oxo-LTE4_C23H35NO6S + H+_H + NADH_C21H29N7O14P2 | compartment C_p | 1.1.1.1 | (ADHFE1) or (ADH6) or (ADH1A) or (ADH7) or (ADH1B) or (ADH5) or (ADH4) or (ADH1C) | -
HMR_1289 | 20-oxo-LTE4_C23H35NO6S + H2O_H2O + NAD+_C21H28N7O14P2 -> 20-COOH-LTE4_C23H35NO7S + H+_H + NADH_C21H29N7O14P2 | compartment C_p | 1.2.1.3 | (ALDH3A2) or (ALDH2) or (ALDH1B1) or (ALDH9A1) or (ALDH7A1) | -
HMR_1297 | 18-COOH-(15E)-dinor-LTE4-CoA_C42H65N8O22P3S2 + NADP+_C21H29N7O17P3 <-> 18-COOH-(16E)-dinor-LTE5-CoA_C42H58N8O22P3S2 + 6 H+_H + NADPH_C21H30N7O17P3 | compartment C_p | 1.3.1.34 | (DECR1) or (DECR2) | -
HMR_1303 | 5 H+_H + O2_O2 + omega-COOH-tetranor-LTE3-CoA_C40H58N8O22P3S2 -> (13E)-tetranor-16-oxo-16-CoA-LTE4_C40H61N8O22P3S2 + H2O2_H2O2 | compartment C_p | 1.3.3.6 | (ACOX3) or (ACOX1) | -
HMR_1304 | (13E)-tetranor-16-oxo-16-CoA-LTE4_C40H61N8O22P3S2 + H2O_H2O -> (13E)-tetranor-16-carboxy-LTE4_C19H27NO7S + CoA_C21H36N7O16P3S | compartment C_p | 3.1.2.2 | (ACOT7) or (ACOT2) or (BAAT) or (ACOT4) or (ACOT1) | -
HMR_1301 | 16e-18-oxo-18-CoA-dinor-LTE4_C42H65N8O22P3S2 + CoA_C21H36N7O16P3S -> acetyl-CoA_C23H38N7O17P3S + 5 H+_H + omega-COOH-tetranor-LTE3-CoA_C40H58N8O22P3S2 | compartment C_p | 2.3.1.16 | (ACAA1) or (MYO5B) | -
HMR_1302 | H2O_H2O + omega-COOH-tetranor-LTE3-CoA_C40H58N8O22P3S2 -> CoA_C21H36N7O16P3S + omega-COOH-tetranor-LTE3_C19H24NO7S | compartment C_p | 3.1.2.27, 2.3.1.65 | (ACOT8) or (BAAT) | -
HMR_1273 | 5(S),12(R)-dihydroxy-eicosa-2,8-trans-6,14-cis-tetraenoyl-CoA_C41H66N7O19P3S + H2O_H2O -> 3(S),5(S),12(R)-trihydroxy-eicosa-8-trans-6,14-cis-trienoyl-CoA_C41H68N7O20P3S | compartment C_p | 4.2.1.17 | EHHADH | -
HMR_1275 | 3(S),5(S),12(R)-trihydroxy-eicosa-8-trans-6,14-cis-trienoyl-CoA_C41H68N7O20P3S + NAD+_C21H28N7O14P2 -> 3-oxo-5(S),12(R)-dihydroxy-eicosa-8-trans-6,14-cis-trienoyl-CoA_C41H66N7O20P3S + H+_H + NADH_C21H29N7O14P2 | compartment C_p | 1.1.1.35, 1.1.1.211 | (EHHADH) or (HSD17B4) | -
HMR_1292 | (18E)-20-oxo-20-CoA-LTE4_C44H67N8O22P3S2 + H2O_H2O -> 18(R)-hydroxy-20-oxo-20-CoA-LTE4_C44H69N8O23P3S2 | compartment C_p | 4.2.1.17 | EHHADH | -
HMR_1293 | 18(R)-hydroxy-20-oxo-20-CoA-LTE4_C44H69N8O23P3S2 + NAD+_C21H28N7O14P2 -> 20-COOH-18-oxo-LTE4-CoA_C44H67N8O23P3S2 + H+_H + NADH_C21H29N7O14P2 | compartment C_p | 1.1.1.35, 1.1.1.211 | (EHHADH) or (HSD17B4) | -
HMR_1299 | 16e-18-oxo-18-CoA-dinor-LTE4_C42H65N8O22P3S2 + H2O_H2O -> 16(S)-hydroxy-18-oxo-18-CoA-LTE4_C42H67N8O23P3S2 | compartment C_p | 4.2.1.17 | EHHADH | -
HMR_1300 | 16(S)-hydroxy-18-oxo-18-CoA-LTE4_C42H67N8O23P3S2 + NAD+_C21H28N7O14P2 -> 16,18-oxo-18-CoA-dinor-LTE4_C42H65N8O23P3S2 + H+_H + NADH_C21H29N7O14P2 | compartment C_p | 1.1.1.35, 1.1.1.211 | (EHHADH) or (HSD17B4) | -
HMR_1106 | leukotriene B4_C20H32O4 + NAD+_C21H28N7O14P2 -> 12-keto-LTB4_C20H30O4 + H+_H + NADH_C21H29N7O14P2 | compartment C_p | 1.1.1.184 | (DHRS4) or (CBR1) or (CBR3) | -
HMR_1296 | O2_O2 + omega-COOH-dinor-LTE4-CoA_C42H65N8O22P3S2 -> 18-COOH-(16E)-dinor-LTE5-CoA_C42H58N8O22P3S2 + 7 H+_H | compartment C_p | 1.3.3.6 | (ACOX3) or (ACOX1) | -
HMR_1186 | 5-oxo-(6E)-12-epi-LTB4_C20H30O4 <-> 5-oxo-12-HETE_C20H30O3 | cytosol | - | - | -
HMR_1204 | 5-oxo-12(S)-hydroxy-eicosa-(8E,10E,14Z)-trienoyl-CoA_C41H66N7O19P3S + O2_O2 -> 5-oxo-12(S)-hydroxy-eicosa-(2E,8E,10E,14Z)-tetraenoyl-CoA_C41H64N7O19P3S + H2O2_H2O2 | mitochondrion | 1.3.3.6 | (ACOX3) or (ACOX1) | -
HMR_1205 | 5-oxo-12(S)-hydroxy-eicosa-(8E,10E,14Z)-trienoyl-CoA_C41H66N7O19P3S + O2_O2 -> 5-oxo-12(S)-hydroxy-eicosa-(2E,8E,10E,14Z)-tetraenoyl-CoA_C41H64N7O19P3S + H2O2_H2O2 | compartment C_p | 1.3.3.6 | (ACOX3) or (ACOX1) | -
HMR_1270 | 10,11-dihydro-LTB4-CoA_C41H68N7O19P3S + O2_O2 -> 5(S),12(R)-dihydroxy-eicosa-2,8-trans-6,14-cis-tetraenoyl-CoA_C41H66N7O19P3S + H2O2_H2O2 | mitochondrion | 1.3.3.6 | (ACOX3) or (ACOX1) | -
HMR_1271 | 10,11-dihydro-LTB4-CoA_C41H68N7O19P3S + O2_O2 -> 5(S),12(R)-dihydroxy-eicosa-2,8-trans-6,14-cis-tetraenoyl-CoA_C41H66N7O19P3S + H2O2_H2O2 | compartment C_p | 1.3.3.6 | (ACOX3) or (ACOX1) | -
HMR_1285 | 10,11-dihydro-12-epi-LTB4_C20H34O4 <-> 10,11-dihydro-LTB4_C20H34O4 | cytosol | - | - | -
HMR_1234 | 10,11-dihydro-LTB4_C20H34O4 + H+_H + NADPH_C21H30N7O17P3 + O2_O2 -> 20-OH-10,11-dihydro-LTB4_C20H34O5 + H2O_H2O + NADP+_C21H29N7O17P3 | cytosol | 1.14.13.30 | (CYP4F11) or (CYP4F2) | -
HMR_1236 | 20-OH-10,11-dihydro-LTB4_C20H34O5 + H+_H + NADPH_C21H30N7O17P3 + O2_O2 -> 10,11-dihydro-20-dihydroxy-LTB4_C20H34O6 + H2O_H2O + NADP+_C21H29N7O17P3 | cytosol | 1.14.13.30 | (CYP4F11) or (CYP4F2) | -
HMR_1238 | 10,11-dihydro-20-dihydroxy-LTB4_C20H34O6 + H+_H + NADPH_C21H30N7O17P3 + O2_O2 -> 10,11-dihydro-20-trihydroxy-LTB4_C20H34O7 + H2O_H2O + NADP+_C21H29N7O17P3 | cytosol | 1.14.13.30 | (CYP4F11) or (CYP4F2) | -
HMR_1241 | 10,11-dihydro-20-trihydroxy-LTB4_C20H34O7 <-> 20-COOH-10,11-dihydro-LTB4_C20H32O6 + H2O_H2O | cytosol | - | - | -
HMR_1244 | 20-COOH-10,11-dihydro-LTB4_C20H32O6 + NADP+_C21H29N7O17P3 -> 20-COOH-LTB4_C20H30O6 + H+_H + NADPH_C21H30N7O17P3 | cytosol | 1.1.1.184 | (DHRS4) or (CBR1) or (CBR3) | -
HMR_1132 | 20-COOH-LTB4_C20H30O6 + H+_H + NADH_C21H29N7O14P2 <-> 20-oxo-LTB4_C20H30O5 + H2O_H2O + NAD+_C21H28N7O14P2 | cytosol | 1.2.1.3 | (ALDH3A2) or (ALDH2) or (ALDH1B1) or (ALDH9A1) or (ALDH7A1) | -
HMR_1129: Alcohol Dehydrogenase | 20-OH-LTB4_C20H32O5 + NAD+_C21H28N7O14P2 <-> 20-oxo-LTB4_C20H30O5 + H+_H + NADH_C21H29N7O14P2 | cytosol | 1.1.1.1 | (ADHFE1) or (ADH6) or (ADH1A) or (ADH7) or (ADH1B) or (ADH5) or (ADH4) or (ADH1C) | -
HMR_1092 | 2 H+_H + leukotriene A4_C20H30O3 -> 12-epi-LTB4_C20H32O4 | cytosol | - | - | -
HMR_1093 | 5,6-epoxytetraene_C20H30O4 + H2O_H2O + NADP+_C21H29N7O17P3 <-> H+_H + leukotriene A4_C20H30O3 + NADPH_C21H30N7O17P3 + O2_O2 | cytosol | 1.13.11.31, 1.13.11.34 | (ALOX5) or (ALOX12) | -
HMR_1097 | 15-oxo-lipoxin A4_C20H30O5 + H+_H + NADH_C21H29N7O14P2 <-> lipoxin A4_C20H32O5 + NAD+_C21H28N7O14P2 | cytosol | 1.1.1.141 | HPGD | -
HMR_1100 | leukotriene B4_C20H32O4 + NAD+_C21H28N7O14P2 -> 12-keto-LTB4_C20H30O4 + H+_H + NADH_C21H29N7O14P2 | cytosol | 1.1.1.184 | (DHRS4) or (CBR1) or (CBR3) | -
HMR_1107 | 12-keto-LTB4_C20H30O4 + H+_H + NADPH_C21H30N7O17P3 + O2_O2 -> 12-oxo-20-hydroxy-LTB4_C20H30O5 + H2O_H2O + NADP+_C21H29N7O17P3 | cytosol | 1.14.13.30 | (CYP4F11) or (CYP4F2) | -
HMR_1109 | 12-oxo-20-hydroxy-LTB4_C20H30O5 + H+_H + NADPH_C21H30N7O17P3 + O2_O2 -> 12-oxo-20-dihydroxy-LTB4_C20H30O6 + H2O_H2O + NADP+_C21H29N7O17P3 | cytosol | 1.14.13.30 | (CYP4F11) or (CYP4F2) | -
HMR_1111 | 12-oxo-20-dihydroxy-LTB4_C20H30O6 + H+_H + NADPH_C21H30N7O17P3 + O2_O2 -> 12-oxo-20-trihydroxy-LTB4_C20H30O7 + H2O_H2O + NADP+_C21H29N7O17P3 | cytosol | 1.14.13.30 | (CYP4F11) or (CYP4F2) | -
HMR_1114 | 12-oxo-20-carboxy-LTB4_C20H28O6 + H2O_H2O <-> 12-oxo-20-trihydroxy-LTB4_C20H30O7 | cytosol | - | - | -
HMR_1080 | H2O_H2O + leukotriene A4_C20H30O3 -> leukotriene B4_C20H32O4 | cytosol | 3.3.2.6, 3.4.11.6 | LTA4H | -
HMR_1126: Leukotriene-B4 20-Monooxygenase | H+_H + leukotriene B4_C20H32O4 + NADPH_C21H30N7O17P3 + O2_O2 -> 20-OH-LTB4_C20H32O5 + H2O_H2O + NADP+_C21H29N7O17P3 | cytosol | 1.14.13.30 | (CYP4F11) or (CYP4F2) | -
HMR_1137 | 20-OH-LTB4_C20H32O5 + H+_H + NADPH_C21H30N7O17P3 + O2_O2 -> 20-dihydroxy-LTB4_C20H32O6 + H2O_H2O + NADP+_C21H29N7O17P3 | cytosol | 1.14.13.30 | (CYP4F11) or (CYP4F2) | -
HMR_1139 | 20-dihydroxy-LTB4_C20H32O6 + H+_H + NADPH_C21H30N7O17P3 + O2_O2 -> 20-trihydroxy-LTB4_C20H32O7 + H2O_H2O + NADP+_C21H29N7O17P3 | cytosol | 1.14.13.30 | (CYP4F11) or (CYP4F2) | -
HMR_1113 | 12,20-dioxo-LTB4_C20H28O5 + H2O_H2O <-> 12-oxo-20-dihydroxy-LTB4_C20H30O6 | cytosol | - | - | -
HMR_4796 | H2O_H2O + leukotriene C4_C30H47N3O9S -> glutamate_C5H9NO4 + LTD4_C25H40N2O6S | cytosol | 2.3.2.2 | (GGT5) or (GGT1) or (GGTLC2) or (GGT7) or (ENSG00000133475) or (GGT6) or (ENSG00000183038) | -
HMR_1098 | 13,14-dihydro-15-oxo-lipoxin A4_C20H32O5 + NADP+_C21H29N7O17P3 <-> 15-oxo-lipoxin A4_C20H30O5 + H+_H + NADPH_C21H30N7O17P3 | cytosol | 1.1.1.- | (HSD17B14) or (HSD3B7) or (HTATIP2) or (ENSG00000112474) or (RDH10) or (MDH1B) or (RDH12) or (CBR4) or (CTBP1) or (RDH13) or (BDH2) or (SDR9C7) or (SDR16C5) or (HSD11B2) or (AKR1C1) or (ADH5) or (AKR1B10) or (HSD17B11) or (AKR1C4) or (HSD17B8) or (RDH14) | -
HMR_1099 | 13,14-dihydro-15-oxo-lipoxin A4_C20H32O5 + H+_H + NADPH_C21H30N7O17P3 <-> 13,14-dihydro-lipoxin A4_C20H34O5 + NADP+_C21H29N7O17P3 | cytosol | 1.1.1.141 | HPGD | -
HMR_1116 | 12-oxo-10,11-dihydro-20-COOH-LTB4_C20H30O6 + NADP+_C21H29N7O17P3 <-> 12-oxo-20-carboxy-LTB4_C20H28O6 + H+_H + NADPH_C21H30N7O17P3 | cytosol | 1.1.1.184 | (DHRS4) or (CBR1) or (CBR3) | -
HMR_1123 | 10,11-dihydro-12R-hydroxy-LTC4_C30H49N3O10S + NADP+_C21H29N7O17P3 <-> 12-oxo-c-LTB3_C30H47N3O10S + H+_H + NADPH_C21H30N7O17P3 | cytosol | 1.1.1.184 | (DHRS4) or (CBR1) or (CBR3) | -
HMR_1119 | 12-keto-LTB4_C20H30O4 + GSH_C10H17N3O6S <-> 12-oxo-c-LTB3_C30H47N3O10S | cytosol | 2.5.1.18 | (MGST1) or (GSTO2) or (GSTP1) or (MGST2) or (GSTZ1) or (GSTM1) or (GSTM5) or (PTGES) or (GSTO1) or (HPGDS) or (GSTM4) or (GSTA3) or (GSTA5) or (GSTK1) or (GSTM2) or (GSTA1) or (GSTA2) | -
HMR_1146 | 5-oxo-6-trans-LTB4_C20H30O4 + H+_H + NADPH_C21H30N7O17P3 <-> 6-trans-LTB4_C20H32O4 + NADP+_C21H29N7O17P3 | cytosol | 1.1.1.184 | (DHRS4) or (CBR1) or (CBR3) | -
HMR_1149 | 5-oxo-6-trans-LTB4_C20H30O4 + H+_H + NADPH_C21H30N7O17P3 <-> 6,7-dihydro-5-oxo-LTB4_C20H32O4 + NADP+_C21H29N7O17P3 | cytosol | - | (CYP3A43) or (CYP2D6) or (CYP3A5) or (CYP2C18) or (CYP2E1) or (CYP19A1) or (CYP1B1) or (CYP2C9) or (CYP2C8) or (CYP1A1) or (CYP1A2) or (CYP3A4) or (CYP3A7) or (CYP4F11) or (CYP4Z1) or (CYP4F12) or (CYP2B6) or (CYP2F1) or (CYP2A13) or (CYP2A7) or (CYP2A6) | -
HMR_1153 | 6,7-dihydro-5-oxo-LTB4_C20H32O4 + H+_H + NADPH_C21H30N7O17P3 <-> 6,7-dihydro-LTB4_C20H34O4 + NADP+_C21H29N7O17P3 | cytosol | 1.14.14.1 | (CYP3A43) or (CYP2D6) or (CYP3A5) or (CYP2C18) or (CYP2E1) or (CYP19A1) or (CYP1B1) or (CYP2C9) or (CYP2C8) or (CYP1A1) or (CYP1A2) or (CYP3A4) or (CYP3A7) or (CYP2C19) or (CYP4F11) or (CYP4Z1) or (CYP4F12) or (CYP2B6) or (CYP2F1) or (CYP2A13) or (CYP2A7) or (CYP2A6) | -
HMR_1190 | 5-oxo-(6E)-12-epi-LTB4_C20H30O4 + H+_H + NADPH_C21H30N7O17P3 <-> 6-trans-12-epi-LTB4_C20H32O4 + NADP+_C21H29N7O17P3 | cytosol | 1.1.1.184 | (DHRS4) or (CBR1) or (CBR3) | -
HMR_1193 | 5-oxo-(6E)-12-epi-LTB4_C20H30O4 + H+_H + NADPH_C21H30N7O17P3 <-> 6,7-dihydro-5-oxo-12-epi-LTB4_C20H32O4 + NADP+_C21H29N7O17P3 | cytosol | 1.14.14.1 | (CYP3A43) or (CYP2D6) or (CYP3A5) or (CYP2C18) or (CYP2E1) or (CYP19A1) or (CYP1B1) or (CYP2C9) or (CYP2C8) or (CYP1A1) or (CYP1A2) or (CYP3A4) or (CYP3A7) or (CYP2C19) or (CYP4F11) or (CYP4Z1) or (CYP4F12) or (CYP2B6) or (CYP2F1) or (CYP2A13) or (CYP2A7) or (CYP2A6) | -
HMR_1197 | 6,7-dihydro-12-epi-LTB4_C20H34O4 + NADP+_C21H29N7O17P3 <-> 6,7-dihydro-5-oxo-12-epi-LTB4_C20H32O4 + H+_H + NADPH_C21H30N7O17P3 | cytosol | - | - | -
HMR_1200 | 5-oxo-12(S)-hydroxy-eicosa-(8E,10E,14Z)-trienoyl-CoA_C41H66N7O19P3S + AMP_C10H14N5O7P + PPi_H4O7P2 <-> 6,7-dihydro-5-oxo-12-epi-LTB4_C20H32O4 + ATP_C10H16N5O13P3 + CoA_C21H36N7O16P3S | cytosol | 6.2.1.3 | (ACSL4) or (ACSL3) or (ACSBG2) or (SLC27A2) or (ACSL1) or (ACSL6) or (ACSL5) | -
HMR_1157 | 5-oxo-12(R)-hydroxy-eicosa-(8E,10E,14Z)-trienoyl-CoA_C41H66N7O19P3S + AMP_C10H14N5O7P + PPi_H4O7P2 <-> 6,7-dihydro-5-oxo-LTB4_C20H32O4 + ATP_C10H16N5O13P3 + CoA_C21H36N7O16P3S | cytosol | 6.2.1.3 | (ACSL4) or (ACSL3) or (ACSBG2) or (SLC27A2) or (ACSL1) or (ACSL6) or (ACSL5) | -
HMR_1248 | 20-COOH-LTB4_C20H30O6 + ATP_C10H16N5O13P3 + CoA_C21H36N7O16P3S <-> 20-CoA-20-oxo-LTB4_C41H64N7O21P3S + AMP_C10H14N5O7P + PPi_H4O7P2 | cytosol | 6.2.1.3 | (ACSL4) or (ACSL3) or (ACSBG2) or (SLC27A2) or (ACSL1) or (ACSL6) or (ACSL5) | -
HMR_1263 | 10,11-dihydro-LTB4-CoA_C41H68N7O19P3S + AMP_C10H14N5O7P + PPi_H4O7P2 <-> 10,11-dihydro-LTB4_C20H34O4 + ATP_C10H16N5O13P3 + CoA_C21H36N7O16P3S | cytosol | 6.2.1.3 | (ACSL4) or (ACSL3) or (ACSBG2) or (SLC27A2) or (ACSL1) or (ACSL6) or (ACSL5) | -
HMR_1088 | CoA_C21H36N7O16P3S + N-acetyl-LTE4_C25H39NO6S <-> acetyl-CoA_C23H38N7O17P3S + leukotriene E4_C23H37NO5S | cytosol | 2.3.1.- | (HHAT) or (LPCAT2) or (SH3GLB1) or (ZDHHC8) or (PNPLA3) or (NAA10) or (ZDHHC15) or (PLA2G15) or (YKT6) or (NAA40) or (LPCAT3) or (NAA60) or (LPGAT1) or (MBOAT7) or (ZDHHC4) or (ESCO1) or (MBOAT2) or (NAT8) or (LIPT1) or (LPCAT1) or (ZDHHC5) or (ZDHHC1) or (ZDHHC3) or (NAT16) or (ZDHHC16) or (ESCO2) or (MBOAT1) or (LCLAT1) or (ZDHHC24) or (ZDHHC14) or (LPCAT4) or (ZDHHC13) or (ZDHHC20) or (DGAT2L6) or (ZDHHC23) or (ZDHHC17) or (ZDHHC9) or (NAA80) | -
HMR_1087 | leukotriene E4_C23H37NO5S -> 11-trans-LTE4_C23H37NO5S | cytosol | - | - | -
HMR_1228 | 12-keto-LTB4_C20H30O4 + H+_H + NADH_C21H29N7O14P2 -> 10,11-dihydro-12-oxo-LTB4_C20H32O4 + NAD+_C21H28N7O14P2 | cytosol | 1.3.1.- | (PTGR1) or (HSD17B12) | -
HMR_1231 | 10,11-dihydro-12-oxo-LTB4_C20H32O4 + H+_H + NADPH_C21H30N7O17P3 -> 10,11-dihydro-LTB4_C20H34O4 + NADP+_C21H29N7O17P3 | cytosol | 1.1.1.184 | (DHRS4) or (CBR1) or (CBR3) | -
HMR_1280: Carbonyl Reductase (NADPH) | 10,11-dihydro-12-epi-LTB4_C20H34O4 + NADP+_C21H29N7O17P3 <-> 10,11-dihydro-12-oxo-LTB4_C20H32O4 + H+_H + NADPH_C21H30N7O17P3 | cytosol | 1.1.1.184 | (DHRS4) or (CBR1) or (CBR3) | -
HMR_1081: Leukotriene-C4 Synthase | GSH_C10H17N3O6S + leukotriene A4_C20H30O3 -> leukotriene C4_C30H47N3O9S | cytosol | 4.4.1.20 | LTC4S | -
HMR_1291 | 20-COOH-LTE4-CoA_C44H69N8O22P3S2 + O2_O2 -> (18E)-20-oxo-20-CoA-LTE4_C44H67N8O22P3S2 + H2O2_H2O2 | compartment C_p | 1.3.3.6 | (ACOX3) or (ACOX1) | -
HMR_1298 | 16e-18-oxo-18-CoA-dinor-LTE4_C42H65N8O22P3S2 <-> 18-COOH-(15E)-dinor-LTE4-CoA_C42H65N8O22P3S2 | compartment C_p | 5.3.3.8 | (EHHADH) or (ECI1) or (ECI2) | -
HMR_1103 | leukotriene B4_C20H32O4 + NAD+_C21H28N7O14P2 -> 12-keto-LTB4_C20H30O4 + H+_H + NADH_C21H29N7O14P2 | endoplasmic reticulum | 1.1.1.184 | (DHRS4) or (CBR1) or (CBR3) | -
HMR_1108 | 12-keto-LTB4_C20H30O4 + H+_H + NADPH_C21H30N7O17P3 + O2_O2 -> 12-oxo-20-hydroxy-LTB4_C20H30O5 + H2O_H2O + NADP+_C21H29N7O17P3 | endoplasmic reticulum | 1.14.13.30 | (CYP4F11) or (CYP4F2) | -
HMR_1110 | 12-oxo-20-hydroxy-LTB4_C20H30O5 + H+_H + NADPH_C21H30N7O17P3 + O2_O2 -> 12-oxo-20-dihydroxy-LTB4_C20H30O6 + H2O_H2O + NADP+_C21H29N7O17P3 | endoplasmic reticulum | 1.14.13.30 | (CYP4F11) or (CYP4F2) | -
HMR_1112 | 12-oxo-20-dihydroxy-LTB4_C20H30O6 + H+_H + NADPH_C21H30N7O17P3 + O2_O2 -> 12-oxo-20-trihydroxy-LTB4_C20H30O7 + H2O_H2O + NADP+_C21H29N7O17P3 | endoplasmic reticulum | 1.14.13.30 | (CYP4F11) or (CYP4F2) | -
HMR_1115 | 12-oxo-20-carboxy-LTB4_C20H28O6 + H2O_H2O <-> 12-oxo-20-trihydroxy-LTB4_C20H30O7 | endoplasmic reticulum | - | - | -
HMR_1134 | 20-COOH-LTB4_C20H30O6 + H+_H + NADH_C21H29N7O14P2 <-> 20-oxo-LTB4_C20H30O5 + H2O_H2O + NAD+_C21H28N7O14P2 | endoplasmic reticulum | 1.2.1.3 | (ALDH3A2) or (ALDH2) or (ALDH1B1) or (ALDH9A1) or (ALDH7A1) | -
HMR_1131 | 20-OH-LTB4_C20H32O5 + NAD+_C21H28N7O14P2 <-> 20-oxo-LTB4_C20H30O5 + H+_H + NADH_C21H29N7O14P2 | endoplasmic reticulum | 1.1.1.1 | (ADHFE1) or (ADH6) or (ADH1A) or (ADH7) or (ADH1B) or (ADH5) or (ADH4) or (ADH1C) | -
HMR_1136 | 20-dihydroxy-LTB4_C20H32O6 <-> 20-oxo-LTB4_C20H30O5 + H2O_H2O | endoplasmic reticulum | - | - | -
HMR_1142 | 20-COOH-LTB4_C20H30O6 + H2O_H2O <-> 20-trihydroxy-LTB4_C20H32O7 | endoplasmic reticulum | - | - | -
HMR_1117 | 12-oxo-10,11-dihydro-20-COOH-LTB4_C20H30O6 + NADP+_C21H29N7O17P3 <-> 12-oxo-20-carboxy-LTB4_C20H28O6 + H+_H + NADPH_C21H30N7O17P3 | endoplasmic reticulum | 1.1.1.184 | (DHRS4) or (CBR1) or (CBR3) | -
HMR_1128 | H+_H + leukotriene B4_C20H32O4 + NADPH_C21H30N7O17P3 + O2_O2 -> 20-OH-LTB4_C20H32O5 + H2O_H2O + NADP+_C21H29N7O17P3 | endoplasmic reticulum | 1.14.13.30 | (CYP4F11) or (CYP4F2) | -
HMR_1138 | 20-OH-LTB4_C20H32O5 + H+_H + NADPH_C21H30N7O17P3 + O2_O2 -> 20-dihydroxy-LTB4_C20H32O6 + H2O_H2O + NADP+_C21H29N7O17P3 | endoplasmic reticulum | 1.14.13.30 | (CYP4F11) or (CYP4F2) | -
HMR_1140 | 20-dihydroxy-LTB4_C20H32O6 + H+_H + NADPH_C21H30N7O17P3 + O2_O2 -> 20-trihydroxy-LTB4_C20H32O7 + H2O_H2O + NADP+_C21H29N7O17P3 | endoplasmic reticulum | 1.14.13.30 | (CYP4F11) or (CYP4F2) | -
HMR_1151 | 5-oxo-6-trans-LTB4_C20H30O4 + H+_H + NADPH_C21H30N7O17P3 <-> 6,7-dihydro-5-oxo-LTB4_C20H32O4 + NADP+_C21H29N7O17P3 | endoplasmic reticulum | - | (CYP3A43) or (CYP2D6) or (CYP3A5) or (CYP2C18) or (CYP2E1) or (CYP19A1) or (CYP1B1) or (CYP2C9) or (CYP2C8) or (CYP1A1) or (CYP1A2) or (CYP3A4) or (CYP3A7) or (CYP4F11) or (CYP4Z1) or (CYP4F12) or (CYP2B6) or (CYP2F1) or (CYP2A13) or (CYP2A7) or (CYP2A6) | -
HMR_1155 | 6,7-dihydro-5-oxo-LTB4_C20H32O4 + H+_H + NADPH_C21H30N7O17P3 <-> 6,7-dihydro-LTB4_C20H34O4 + NADP+_C21H29N7O17P3 | endoplasmic reticulum | 1.14.14.1 | (CYP3A43) or (CYP2D6) or (CYP3A5) or (CYP2C18) or (CYP2E1) or (CYP19A1) or (CYP1B1) or (CYP2C9) or (CYP2C8) or (CYP1A1) or (CYP1A2) or (CYP3A4) or (CYP3A7) or (CYP2C19) or (CYP4F11) or (CYP4Z1) or (CYP4F12) or (CYP2B6) or (CYP2F1) or (CYP2A13) or (CYP2A7) or (CYP2A6) | -
HMR_1195 | 5-oxo-(6E)-12-epi-LTB4_C20H30O4 + H+_H + NADPH_C21H30N7O17P3 <-> 6,7-dihydro-5-oxo-12-epi-LTB4_C20H32O4 + NADP+_C21H29N7O17P3 | endoplasmic reticulum | 1.14.14.1 | (CYP3A43) or (CYP2D6) or (CYP3A5) or (CYP2C18) or (CYP2E1) or (CYP19A1) or (CYP1B1) or (CYP2C9) or (CYP2C8) or (CYP1A1) or (CYP1A2) or (CYP3A4) or (CYP3A7) or (CYP2C19) or (CYP4F11) or (CYP4Z1) or (CYP4F12) or (CYP2B6) or (CYP2F1) or (CYP2A13) or (CYP2A7) or (CYP2A6) | -
HMR_1202 | 5-oxo-12(S)-hydroxy-eicosa-(8E,10E,14Z)-trienoyl-CoA_C41H66N7O19P3S + AMP_C10H14N5O7P + PPi_H4O7P2 <-> 6,7-dihydro-5-oxo-12-epi-LTB4_C20H32O4 + ATP_C10H16N5O13P3 + CoA_C21H36N7O16P3S | endoplasmic reticulum | 6.2.1.3 | (ACSL4) or (ACSL3) or (ACSBG2) or (SLC27A2) or (ACSL1) or (ACSL6) or (ACSL5) | -
HMR_1159 | 5-oxo-12(R)-hydroxy-eicosa-(8E,10E,14Z)-trienoyl-CoA_C41H66N7O19P3S + AMP_C10H14N5O7P + PPi_H4O7P2 <-> 6,7-dihydro-5-oxo-LTB4_C20H32O4 + ATP_C10H16N5O13P3 + CoA_C21H36N7O16P3S | endoplasmic reticulum | 6.2.1.3 | (ACSL4) or (ACSL3) or (ACSBG2) or (SLC27A2) or (ACSL1) or (ACSL6) or (ACSL5) | -
HMR_1250 | 20-COOH-LTB4_C20H30O6 + ATP_C10H16N5O13P3 + CoA_C21H36N7O16P3S <-> 20-CoA-20-oxo-LTB4_C41H64N7O21P3S + AMP_C10H14N5O7P + PPi_H4O7P2 | endoplasmic reticulum | 6.2.1.3 | (ACSL4) or (ACSL3) or (ACSBG2) or (SLC27A2) or (ACSL1) or (ACSL6) or (ACSL5) | -
HMR_1265 | 10,11-dihydro-LTB4-CoA_C41H68N7O19P3S + AMP_C10H14N5O7P + PPi_H4O7P2 <-> 10,11-dihydro-LTB4_C20H34O4 + ATP_C10H16N5O13P3 + CoA_C21H36N7O16P3S | endoplasmic reticulum | 6.2.1.3 | (ACSL4) or (ACSL3) or (ACSBG2) or (SLC27A2) or (ACSL1) or (ACSL6) or (ACSL5) | -
HMR_1235 | 10,11-dihydro-LTB4_C20H34O4 + H+_H + NADPH_C21H30N7O17P3 + O2_O2 -> 20-OH-10,11-dihydro-LTB4_C20H34O5 + H2O_H2O + NADP+_C21H29N7O17P3 | endoplasmic reticulum | 1.14.13.30 | (CYP4F11) or (CYP4F2) | -
HMR_1237 | 20-OH-10,11-dihydro-LTB4_C20H34O5 + H+_H + NADPH_C21H30N7O17P3 + O2_O2 -> 10,11-dihydro-20-dihydroxy-LTB4_C20H34O6 + H2O_H2O + NADP+_C21H29N7O17P3 | endoplasmic reticulum | 1.14.13.30 | (CYP4F11) or (CYP4F2) | -
HMR_1239 | 10,11-dihydro-20-dihydroxy-LTB4_C20H34O6 + H+_H + NADPH_C21H30N7O17P3 + O2_O2 -> 10,11-dihydro-20-trihydroxy-LTB4_C20H34O7 + H2O_H2O + NADP+_C21H29N7O17P3 | endoplasmic reticulum | 1.14.13.30 | (CYP4F11) or (CYP4F2) | -
HMR_1121 | 12-keto-LTB4_C20H30O4 + GSH_C10H17N3O6S <-> 12-oxo-c-LTB3_C30H47N3O10S | endoplasmic reticulum | 2.5.1.18 | (MGST1) or (GSTO2) or (GSTP1) or (MGST2) or (GSTZ1) or (GSTM1) or (GSTM5) or (PTGES) or (GSTO1) or (HPGDS) or (GSTM4) or (GSTA3) or (GSTA5) or (GSTK1) or (GSTM2) or (GSTA1) or (GSTA2) | -